One subsystem of Path2Models BMID000000141086, a genome-scale metabolic model of Thermoanaerobacter pseudethanolicus (strain ATCC 33223 / 39E): 84 reactions and 68 genes.
The model assigns no subsystems; reactions are grouped by the KEGG pathway of their KEGG reaction, so a group may be only a fragment of its pathway. Arrows are two-way because the pipeline did not curate directions.

1. ATP:UMP phosphotransferase, EC 2.7.4.14, 2.7.4.22, 2.7.4.25, 2.7.4.4
   UDP + ADP ⇌ ATP + UMP(2-)  (intracellular)
   Genes: Teth39_1223 or Teth39_1167 or MetaCyc_GH4W_1257_MONOMER or MetaCyc_GH4W_1201_MONOMER

2. UMP:diphosphate phospho-alpha-D-ribosyltransferase, EC 2.4.2.9
   uracil + 5-phosphoribosyl diphosphate ⇌ diphosphate(3-) + UMP(2-)  (intracellular)
   Genes: Teth39_1347 or Teth39_2104 or MetaCyc_GH4W_1383_MONOMER or MetaCyc_GH4W_2157_MONOMER

3. Orotidine-5'-phosphate:diphosphate phospho-alpha-D-ribosyl-transferase, EC 2.4.2.10
   orotate + 5-phosphoribosyl diphosphate ⇌ diphosphate(3-) + orotidine 5'-phosphate(3-)  (intracellular)
   Genes: Teth39_1340 or MetaCyc_GH4W_1376_MONOMER

4. orotidine-5'-phosphate carboxy-lyase (UMP-forming), EC 4.1.1.23
   H(+) + orotidine 5'-phosphate(3-) ⇌ CO(2) + UMP(2-)  (intracellular)
   Genes: Teth39_1343 or MetaCyc_GH4W_1379_MONOMER

5. N-Carbamoyl-beta-alanine amidohydrolase, EC 3.5.1.6
   2 H(+) + H2O + N-carbamoyl-beta-alaninate ⇌ CO(2) + beta-alanine zwitterion + NH4(+)  (intracellular)

6. UTP:ammonia ligase (ADP-forming), EC 6.3.4.2
   2 H(+) + CTP(3-) + ADP + phosphate ⇌ UTP (3-) + NH4(+) + ATP  (intracellular)
   Genes: Teth39_0147

7. Cytidine aminohydrolase, EC 3.5.4.5
   H(+) + H2O + cytidine ⇌ NH4(+) + uridine  (intracellular)
   Genes: Teth39_1828 or MetaCyc_GH4W_1882_MONOMER

8. dCMP aminohydrolase, EC 3.5.4.12, 3.5.4.14
   H(+) + H2O + dCMP(2-) ⇌ NH4(+) + dUMP  (intracellular)
   Genes: Teth39_2103 or MetaCyc_GH4W_2156_MONOMER or MetaCyc_GH4W_2264_MONOMER

9. dUTP nucleotidohydrolase, EC 3.6.1.19, 3.6.1.23
   H2O + dUTP(3-) ⇌ H(+) + diphosphate(3-) + dUMP  (intracellular)
   Genes: Teth39_1200 or Teth39_1682 or MetaCyc_GH4W_1234_MONOMER

10. ATP:dUMP phosphotransferase, EC 2.7.4.14, 2.7.4.22, 2.7.4.25, 2.7.4.4, 2.7.4.9, 2.7.4.-
   dUDP + ADP ⇌ dUMP + ATP  (intracellular)
   Genes: Teth39_2150

11. ATP:deoxyuridine 5'-phosphotransferase, EC 2.7.1.21, 2.7.1.76
   H(+) + dUMP + ADP ⇌ ATP + 2'-deoxyuridine  (intracellular)
   Genes: Teth39_2112 or MetaCyc_GH4W_2165_MONOMER

12. Deoxycytidine aminohydrolase, EC 3.5.4.14, 3.5.4.5
   H(+) + H2O + 2'-deoxycytidine ⇌ NH4(+) + 2'-deoxyuridine  (intracellular)
   Genes: Teth39_1828

13. deoxyuridine:orthophosphate 2-deoxy-D-ribosyltransferase, EC 2.4.2.1, 2.4.2.2, 2.4.2.23, 2.4.2.4
   2'-deoxyuridine + phosphate ⇌ uracil + 2-deoxy-alpha-D-ribose 1-phosphate(2-)  (intracellular)
   Genes: Teth39_0743 or MetaCyc_GH4W_1880_MONOMER

14. thymidine:phosphate deoxy-alpha-D-ribosyltransferase, EC 2.4.2.2, 2.4.2.4
   thymidine + phosphate ⇌ thymine + 2-deoxy-alpha-D-ribose 1-phosphate(2-)  (intracellular)
   Genes: MetaCyc_GH4W_1880_MONOMER

15. 5,6-Dihydrothymine:NADP+ oxidoreductase, EC 1.3.1.2
   H(+) + thymine + NADPH ⇌ NADP(+) + 5,6-dihydrothymine  (intracellular)

16. 5,6-Dihydrothymine amidohydrolase, EC 3.5.2.2
   H2O + 5,6-dihydrothymine ⇌ H(+) + 3-ureido-isobutyrate  (intracellular)
   Genes: MetaCyc_GH4W_1867_MONOMER or MetaCyc_GH4W_2218_MONOMER

17. NADPH:oxidized-thioredoxin oxidoreductase, EC 1.6.4.5, 1.8.1.9
   H(+) + thioredoxin disulfide + NADPH ⇌ thioredoxin + NADP(+)  (intracellular)
   Genes: Teth39_0445 or Teth39_2155 or MetaCyc_GH4W_465_MONOMER

18. 5,6-Dihydrouracil:NADP+ oxidoreductase, EC 1.3.1.1, 1.3.1.2
   H(+) + uracil + NADPH ⇌ NADP(+) + 5,6-dihydrouracil  (intracellular)

19. 5,6-Dihydrouracil amidohydrolase, EC 3.5.2.2
   H2O + 5,6-dihydrouracil ⇌ H(+) + N-carbamoyl-beta-alaninate  (intracellular)
   Genes: MetaCyc_GH4W_1867_MONOMER or MetaCyc_GH4W_2218_MONOMER

20. 5,10-methylenetetrahydrofolate,NADPH:dUMP C-methyltransferase, EC 2.1.1.148
   H(+) + (6R)-5,10-methylenetetrahydrofolate + dUMP + NADPH ⇌ dTMP + NADP(+) + (6S)-5,6,7,8-tetrahydrofolate  (intracellular)
   Genes: MetaCyc_GH4W_461_MONOMER

21. ATP:dTMP phosphotransferase, EC 2.7.4.12, 2.7.4.9
   dTDP + ADP ⇌ dTMP + ATP  (intracellular)
   Genes: Teth39_2150 or MetaCyc_GH4W_2203_MONOMER

22. Thymidylate 5'-phosphohydrolase, EC 3.1.3.35, 3.1.3.5
   H2O + dTMP ⇌ thymidine + phosphate  (intracellular)
   Genes: Teth39_1148

23. ATP:thymidine 5'-phosphotransferase, EC 2.7.1.21
   H(+) + dTMP + ADP ⇌ ATP + thymidine  (intracellular)
   Genes: Teth39_2112 or MetaCyc_GH4W_2165_MONOMER

24. 5,10-Methylenetetrahydrofolate:dUMP C-methyltransferase, EC 2.1.1.45
   (6R)-5,10-methylenetetrahydrofolate + dUMP ⇌ dTMP + dihydrofolate(2-)  (intracellular)

25. 2'-Deoxyuridine 5'-diphosphate:oxidized-thioredoxin 2'-oxidoreductase, EC 1.17.4.1
   thioredoxin + UDP ⇌ thioredoxin disulfide + H2O + dUDP  (intracellular)
   Genes: Teth39_0329

26. dUTP:uridine 5'-phosphotransferase, EC 2.7.1.48
   2 H(+) + dUDP + UMP(2-) ⇌ uridine + dUTP(3-)  (intracellular)
   Genes: Teth39_0715

27. dUTP:cytidine 5'-phosphotransferase, EC 2.7.1.48
   2 H(+) + CMP + dUDP ⇌ cytidine + dUTP(3-)  (intracellular)
   Genes: Teth39_0715

28. ATP:cytidine 5'-phosphotransferase, EC 2.7.1.-, 2.7.1.48, 2.7.1.76
   H(+) + CMP + ADP ⇌ ATP + cytidine  (intracellular)
   Genes: Teth39_0715

29. UTP:cytidine 5'-phosphotransferase, EC 2.7.1.48
   2 H(+) + UDP + CMP ⇌ UTP (3-) + cytidine  (intracellular)
   Genes: Teth39_0715

30. GTP:cytidine 5'-phosphotransferase, EC 2.7.1.-, 2.7.1.48
   H(+) + cytidine + GTP ⇌ H(+) + GDP(2-) + CMP  (intracellular)
   Genes: Teth39_0715

31. GTP:uridine 5'-phosphotransferase, EC 2.7.1.48
   H(+) + uridine + GTP ⇌ H(+) + GDP(2-) + UMP(2-)  (intracellular)
   Genes: Teth39_0715 or MetaCyc_GH4W_736_MONOMER

32. ATP:uridine 5'-phosphotransferase, EC 2.7.1.48
   H(+) + ADP + UMP(2-) ⇌ uridine + ATP  (intracellular)
   Genes: Teth39_0715 or MetaCyc_GH4W_736_MONOMER

33. UTP:uridine 5'-phosphotransferase, EC 2.7.1.48
   2 H(+) + UDP + UMP(2-) ⇌ UTP (3-) + uridine  (intracellular)
   Genes: Teth39_0715

34. ITP:uridine 5'-phosphotransferase, EC 2.7.1.48
   2 H(+) + UMP(2-) + IDP ⇌ uridine + ITP(3-)  (intracellular)
   Genes: Teth39_0715

35. ITP:cytidine 5'-phosphotransferase, EC 2.7.1.48
   2 H(+) + CMP + IDP ⇌ cytidine + ITP(3-)  (intracellular)
   Genes: Teth39_0715

36. dATP:cytidine 5'-phosphotransferase, EC 2.7.1.48
   H(+) + CMP + dADP ⇌ dATP + cytidine  (intracellular)
   Genes: Teth39_0715

37. dGTP:cytidine 5'-phosphotransferase, EC 2.7.1.48
   2 H(+) + CMP + dGDP ⇌ cytidine + dGTP(3-)  (intracellular)
   Genes: Teth39_0715

38. dTTP:cytidine 5'-phosphotransferase, EC 2.7.1.48
   2 H(+) + dTDP + CMP ⇌ cytidine + dTTP(3-)  (intracellular)
   Genes: Teth39_0715

39. dCTP:cytidine 5'-phosphotransferase, EC 2.7.1.48
   2 H(+) + CMP + dCDP ⇌ cytidine + dCTP(3-)  (intracellular)
   Genes: Teth39_0715

40. Cytidine-5'-monophosphate phosphohydrolase, EC 3.1.3.1, 3.1.3.2, 3.1.3.5
   H2O + CMP ⇌ cytidine + phosphate  (intracellular)
   Genes: Teth39_1148

41. Cytidine:orthophosphate alpha-D-ribosyltransferase, EC 2.4.2.2
   cytidine + phosphate ⇌ alpha-D-ribose 1-phosphate(2-) + cytosine  (intracellular)
   Genes: Teth39_1826

42. Cytidine ribohydrolase, EC 3.2.2.1, 3.2.2.3, 3.2.2.8
   H2O + cytidine ⇌ beta-D-ribose + cytosine  (intracellular)
   Genes: Teth39_1826

43. Cytosine aminohydrolase, EC 3.5.4.1
   H(+) + H2O + cytosine ⇌ NH4(+) + uracil  (intracellular)

44. dCTP aminohydrolase, EC 3.5.4.13, 3.5.4.14
   H(+) + H2O + dCTP(3-) ⇌ NH4(+) + dUTP(3-)  (intracellular)
   Genes: MetaCyc_GH4W_1234_MONOMER

45. 2'-Deoxyuridine 5'-triphosphate:oxydized-thioredoxin 2'-oxidoreductase, EC 1.17.4.2
   thioredoxin disulfide + H2O + dUTP(3-) ⇌ UTP (3-) + thioredoxin  (intracellular)
   Genes: Teth39_0653

46. 2'-Deoxyuridine 5'-triphosphate:oxydized-thioredoxin 2'-oxidoreductase, EC 1.17.4.2
   thioredoxin + CTP(3-) ⇌ thioredoxin disulfide + H2O + dCTP(3-)  (intracellular)
   Genes: Teth39_0653

47. dCTP:uridine 5'-phosphotransferase, EC 2.7.1.48
   2 H(+) + dCDP + UMP(2-) ⇌ uridine + dCTP(3-)  (intracellular)
   Genes: Teth39_0715

48. ATP:dCDP phosphotransferase, EC 2.7.4.6
   H(+) + ATP + dCDP ⇌ dCTP(3-) + ADP  (intracellular)
   Genes: Teth39_1547 or MetaCyc_GH4W_1588_MONOMER

49. Deoxycytidine triphosphate:DNA deoxynucleotidyltransferase (DNA-directed), EC 2.7.7.7
   diphosphate(3-) + DNA ⇌ dCTP(3-) + DNA  (intracellular)
   Genes: Teth39_0002 or Teth39_0681 or Teth39_1214 or Teth39_1405 or Teth39_1474 or Teth39_2147 or Teth39_2200

50. deoxythymidine triphosphate:DNA deoxynucleotidyltransferase (DNA-directed), EC 2.7.7.7
   diphosphate(3-) + DNA ⇌ dTTP(3-) + DNA  (intracellular)
   Genes: Teth39_0002 or Teth39_0681 or Teth39_1214 or Teth39_1405 or Teth39_1474 or Teth39_2147 or Teth39_2200

51. dTTP:uridine 5'-phosphotransferase, EC 2.7.1.48
   2 H(+) + dTDP + UMP(2-) ⇌ uridine + dTTP(3-)  (intracellular)
   Genes: Teth39_0715

52. ATP:dTDP phosphotransferase, EC 2.7.4.6
   H(+) + dTDP + ATP ⇌ dTTP(3-) + ADP  (intracellular)
   Genes: Teth39_1547 or MetaCyc_GH4W_1588_MONOMER

53. dATP:uridine 5'-phosphotransferase, EC 2.7.1.48
   H(+) + dADP + UMP(2-) ⇌ dATP + uridine  (intracellular)
   Genes: Teth39_0715

54. dGTP:uridine 5'-phosphotransferase, EC 2.7.1.48
   2 H(+) + dGDP + UMP(2-) ⇌ uridine + dGTP(3-)  (intracellular)
   Genes: Teth39_0715

55. Uridine 5'-monophosphate phosphohydrolase, EC 3.1.3.1, 3.1.3.2, 3.1.3.25, 3.1.3.31, 3.1.3.5, 3.1.4.16
   H2O + UMP(2-) ⇌ uridine + phosphate  (intracellular)
   Genes: Teth39_1148

56. Uridine:phosphate alpha-D-ribosyltransferase, EC 2.4.2.2, 2.4.2.3
   uridine + phosphate ⇌ uracil + alpha-D-ribose 1-phosphate(2-)  (intracellular)
   Genes: MetaCyc_GH4W_1880_MONOMER

57. uracil hydro-lyase (adding D-ribose 5-phosphate;pseudouridine-5'-phosphate-forming), EC 3.2.-.-, 4.2.1.70
   H2O + pseudouridine 5'-phosphate(2-) ⇌ uracil + D-ribose 5-phosphate  (intracellular)
   Genes: Teth39_1952

58. 2'-Deoxycytidine diphosphate:oxidized-thioredoxin 2'-oxidoreductase, EC 1.17.4.1
   thioredoxin + CDP ⇌ thioredoxin disulfide + H2O + dCDP  (intracellular)
   Genes: Teth39_0329 or MetaCyc_GH4W_336_MONOMER

59. ATP:dCMP phosphotransferase, EC 2.7.4.14, 2.7.4.25, 2.7.4.-
   dCDP + ADP ⇌ dCMP(2-) + ATP  (intracellular)
   Genes: Teth39_1167 or MetaCyc_GH4W_1201_MONOMER

60. 2'-Deoxycytidine 5'-monophosphate phosphohydrolase, EC 3.1.3.-, 3.1.3.5
   H2O + dCMP(2-) ⇌ 2'-deoxycytidine + phosphate  (intracellular)
   Genes: Teth39_1148

61. dCDP nucleotidohydrolase, EC 3.6.1.12, 3.6.1.15, 3.6.1.19, 3.6.1.6, 3.6.1.9
   H2O + dCDP ⇌ H(+) + dCMP(2-) + phosphate  (intracellular)
   Genes: Teth39_1167

62. UTP:RNA uridylyltransferase, EC 2.7.7.48, 2.7.7.52, 2.7.7.6
   diphosphate(3-) + A 3'-phosphopolynucleotide ⇌ UTP (3-) + A 3'-phosphopolynucleotide  (intracellular)
   Genes: Teth39_0366 or Teth39_0367 or Teth39_0402 or Teth39_1323

63. polyribonucleotide:phosphate uridylyltransferase, EC 2.7.7.8
   UDP + A 3'-phosphopolynucleotide ⇌ A 3'-phosphopolynucleotide + phosphate  (intracellular)
   Genes: Teth39_1203

64. CTP:RNA cytidylyltransferase (DNA-directed), EC 2.7.7.48, 2.7.7.6
   A 3'-phosphopolynucleotide + CTP(3-) ⇌ diphosphate(3-) + A 3'-phosphopolynucleotide  (intracellular)
   Genes: Teth39_0366 or Teth39_0367 or Teth39_0402 or Teth39_1323

65. polyribonucleotide:phosphate cytidylyltransferase, EC 2.7.7.8
   CDP + A 3'-phosphopolynucleotide ⇌ A 3'-phosphopolynucleotide + phosphate  (intracellular)
   Genes: Teth39_1203

66. Uridine triphosphate pyrophosphohydrolase, EC 3.1.3.31, 3.1.4.1, 3.6.1.19, 3.6.1.23, 3.6.1.8, 3.6.1.9
   H(+) + diphosphate(3-) + UMP(2-) ⇌ UTP (3-) + H2O  (intracellular)
   Genes: Teth39_1682

67. ATP:UDP phosphotransferase, EC 2.7.4.6
   H(+) + UDP + ATP ⇌ UTP (3-) + ADP  (intracellular)
   Genes: Teth39_1547

68. UTP:L-glutamine amido-ligase (ADP-forming), EC 6.3.4.2
   2 H(+) + CTP(3-) + ADP + L-glutamate + phosphate ⇌ UTP (3-) + H2O + ATP + L-glutamine zwitterion  (intracellular)
   Genes: Teth39_0147 or MetaCyc_GH4W_150_MONOMER

69. hydrogen-carbonate:L-glutamine amido-ligase (ADP-forming, carbamate-phosphorylating), EC 6.3.5.5
   H2O + 2 ATP + L-glutamine zwitterion + bicarbonate ⇌ 2 H(+) + carbamoyl phosphate(2-) + 2 ADP + L-glutamate + phosphate  (intracellular)
   Genes: Teth39_0227 or Teth39_0228 or MetaCyc_GH4W_230_MONOMER or MetaCyc_GH4W_231_MONOMER

70. carbamoyl-phosphate:L-aspartate carbamoyltransferase, EC 2.1.3.2
   H(+) + N-carbamoyl-L-aspartate(2-) + phosphate ⇌ carbamoyl phosphate(2-) + L-aspartate(1-)  (intracellular)
   Genes: Teth39_1345 or MetaCyc_GH4W_1381_MONOMER

71. UTP phosphohydrolase, EC 3.1.3.31, 3.1.3.8, 3.6.1.15, 3.6.1.28, 3.6.1.3, 3.6.1.39, 3.6.1.5, 3.6.1.6, 3.6.1.9, 3.6.3.44, 3.6.4.1, 3.6.4.12, 3.6.4.13, 3.6.4.2, 3.6.4.8, 3.6.4.9
   H(+) + H(+) + UDP + phosphate ⇌ UTP (3-) + H2O  (intracellular)

72. ATP:dUDP phosphotransferase, EC 2.7.4.6
   H(+) + ATP + dUDP ⇌ dUTP(3-) + ADP  (intracellular)
   Genes: Teth39_1547 or MetaCyc_GH4W_1588_MONOMER

73. UDP phosphohydrolase, EC 3.1.3.31, 3.6.1.15, 3.6.1.22, 3.6.1.42, 3.6.1.5, 3.6.1.6, 3.6.1.9, 3.6.4.9
   UDP + H2O ⇌ H(+) + UMP(2-) + phosphate  (intracellular)

74. (S)-dihydroorotate:fumarate oxidoreductase, EC 1.3.98.1
   orotate + succinate(2-) ⇌ (S)-dihydroorotate + fumarate(2-)  (intracellular)
   Genes: Teth39_1341

75. (S)-dihydroorotate amidohydrolase, EC 3.5.2.3
   H2O + (S)-dihydroorotate ⇌ H(+) + N-carbamoyl-L-aspartate(2-)  (intracellular)
   Genes: Teth39_1344 or MetaCyc_GH4W_1380_MONOMER

76. (S)-dihydroorotate:quinone oxidoreductase, EC 1.3.5.2
   orotate + a quinol ⇌ a quinone + (S)-dihydroorotate  (intracellular)
   Genes: Teth39_1341

77. (S)-dihydroorotate:NAD+ oxidoreductase, EC 1.3.1.14, 1.3.3.2, 1.3.99.11
   H(+) + NADH(2-) + orotate ⇌ (S)-dihydroorotate + NAD(+)  (intracellular)
   Genes: Teth39_1341 or MetaCyc_GH4W_1377_MONOMER

78. ATP:pseudouridine 5'-phosphotransferase, EC 2.7.1.83
   H(+) + pseudouridine 5'-phosphate(2-) + ADP ⇌ ATP + pseudouridine  (intracellular)
   Genes: Teth39_1953

79. 2',3'-Cyclic UMP 3'-nucleotidohydrolase, EC 3.1.4.16
   H2O + 2',3'-cyclic UMP ⇌ H(+) + 3'-UMP  (intracellular)
   Genes: Teth39_1938

80. 2',3'-Cyclic CMP 3'-nucleotidohydrolase, EC 3.1.4.16
   H2O + 2',3'-cyclic CMP ⇌ H(+) + 3'-CMP  (intracellular)
   Genes: Teth39_1938

81. ATP:CDP phosphotransferase, EC 2.7.4.3, 2.7.4.6
   H(+) + CDP + ATP ⇌ CTP(3-) + ADP  (intracellular)
   Genes: Teth39_1547 or MetaCyc_GH4W_1588_MONOMER

82. CTP phosphohydrolase, EC 3.1.3.2, 3.1.3.8, 3.1.4.16, 3.1.4.37, 3.6.1.15, 3.6.1.28, 3.6.1.3, 3.6.1.5, 3.6.1.6, 3.6.1.9, 3.6.3.44, 3.6.4.1, 3.6.4.12, 3.6.4.13, 3.6.4.2, 3.6.4.8, 3.6.4.9
   H2O + CTP(3-) ⇌ H(+) + CDP + phosphate  (intracellular)

83. ATP:CMP phosphotransferase, EC 2.7.4.14, 2.7.4.25, 2.7.4.3
   CDP + ADP ⇌ ATP + CMP  (intracellular)
   Genes: Teth39_1167 or MetaCyc_GH4W_1201_MONOMER

84. CDP phosphohydrolase, EC 3.1.3.2, 3.1.3.31, 3.1.4.16, 3.1.4.37, 3.6.1.15, 3.6.1.5, 3.6.1.6, 3.6.1.9, 3.6.4.9
   H2O + CDP ⇌ H(+) + CMP + phosphate  (intracellular)

Subsystem: Pyrimidine metabolism